Glycerophospholipid metabolism in Limosilactobacillus reuteri CF48-3A
Subsystem of Lactobacillus reuteri CF48-3A (opencobra/cobratoolbox), a genome-scale metabolic model of Limosilactobacillus reuteri CF48-3A. It holds 154 reactions and 18 genes.

1. 1,3-propanediol dehydrogenase, reversible
   3-Hydroxypropanal + H+ + NADH <-> Propane-1,3-diol + NAD+  (cytosol)
   Genes: 525341.3.peg.248

2. 14-methyl-hexa-decanoyl-ACP[acyl-carrier-protein] transferase
   14-methyl-hexa-decanoyl-ACP + CoA <-> acyl carrier protein + fa12coa,Anteiso-C17:0 CoA Anteisoheptadecanoyl-CoA  (cytosol)
   Genes: 525341.3.peg.1445

3. 2-methylbutanoyl-CoA[acyl-carrier-protein] transferase
   2-methylbutanoyl-CoA(4-) + acyl carrier protein <-> 2-methylbutanoyl-ACP,2-methylbutyryl-ACP + CoA  (cytosol)
   Genes: 525341.3.peg.1445

4. 12-methyl-tetra-decanoyl-ACP[acyl-carrier-protein] transferase
   12-methyl-tetra-decanoyl-ACP + CoA <-> acyl carrier protein + fa4coa,Anteiso-C15:0 CoA Anteisopentadecanoyl-CoA  (cytosol)
   Genes: 525341.3.peg.1445

5. 2-methylpropionyl-CoA[acyl-carrier-protein] transferase
   acyl carrier protein + isobutyryl-CoA(4-) <-> 2-methylpropionyl-ACP,isobutyryl-ACP + CoA  (cytosol)
   Genes: 525341.3.peg.1445

6. 14-methyl-pentadecanoyl-ACP[acyl-carrier-protein] transferase
   14-methyl-pentadecanoyl-ACP + CoA <-> acyl carrier protein + fa6coa,Iso-C16:0 CoA Isohexadecanoyl-CoA  (cytosol)
   Genes: 525341.3.peg.1445

7. 15-methyl-hexa-decanoyl-ACP[acyl-carrier-protein] transferase
   15-methyl-hexa-decanoyl-ACP + CoA <-> acyl carrier protein + fa11coa, Iso-C17:0 CoA Isoheptadecanoyl-CoA  (cytosol)
   Genes: 525341.3.peg.1445

8. 13-methyl-tetra-decanoyl-ACP[acyl-carrier-protein] transferase
   13-methyl-tetra-decanoyl-ACP + CoA <-> acyl carrier protein + fa3coa,Iso-C15:0 CoA Isopentadecanoyl-CoA  (cytosol)
   Genes: 525341.3.peg.1445

9. 12-methyl-tridecanoyl-ACP[acyl-carrier-protein] transferase
   12-methyl-tridecanoyl-ACP + CoA <-> acyl carrier protein + fa1coa,Iso-C14:0 CoA Isotetradecanoyl-CoA  (cytosol)
   Genes: 525341.3.peg.1445

10. 3-methylbutanoyl-CoA[acyl-carrier-protein] transferase
   acyl carrier protein + Isovaleryl-CoA <-> 3-methylbutanoyl-ACP,isovaleryl-ACP + CoA  (cytosol)
   Genes: 525341.3.peg.1445

11. hexadecanoyl-ACP[acyl-carrier-protein] transferase
   CoA + Palmitoyl-ACP (n-C16:0ACP) <-> acyl carrier protein + Palmitoyl-CoA (n-C16:0CoA)  (cytosol)
   Genes: 525341.3.peg.1445

12. stearyl-ACP[acyl-carrier-protein] transferase
   CoA + Octadecanoyl-ACP (n-C18:0ACP) <-> acyl carrier protein + Stearoyl-CoA (n-C18:0CoA)  (cytosol)
   Genes: 525341.3.peg.1445

13. tetradecanoyl-ACP[acyl-carrier-protein] transferase
   CoA + Myristoyl-ACP (n-C14:0ACP) <-> acyl carrier protein + Tetradecanoyl-CoA (n-C14:0CoA)  (cytosol)
   Genes: 525341.3.peg.1445

14. myristoyl-1-acylglycerol-3-phosphate O-acyltransferase
   1-tetradecanoyl-sn-glycerol 3-phosphate + Tetradecanoyl-CoA (n-C14:0CoA) -> CoA + 1,2-ditetradecanoyl-sn-glycerol 3-phosphate  (cytosol)
   Genes: 525341.3.peg.979

15. CDP-diacylglycerol synthetase (n-C14:0), EC 2.7.7.41
   CTP + H+ + 1,2-ditetradecanoyl-sn-glycerol 3-phosphate -> CDP-1,2-ditetradecanoylglycerol + Diphosphate  (cytosol)
   Genes: 525341.3.peg.970

16. Phosphatidylglycerol synthase (n-C14:0)
   CDP-1,2-ditetradecanoylglycerol + Glycerol 3-phosphate -> CMP + H+ + Phosphatidylglycerophosphate (ditetradecanoyl, n-C14:0)  (cytosol)
   Genes: 525341.3.peg.1512

17. phosphatidylglycerol phosphate phosphatase (n-C14:0)
   H2O + Phosphatidylglycerophosphate (ditetradecanoyl, n-C14:0) -> Phosphatidylglycerol (ditetradecanoyl, n-C14:0) + phosphate  (cytosol)
   Genes: 525341.3.peg.1125

18. myristoyl-cardiolipin synthase
   2 Phosphatidylglycerol (ditetradecanoyl, n-C14:0) <-> cardiolipin (tetratetradecanoyl, n-C14:0) + Glycerol  (cytosol)
   Genes: 525341.3.peg.186 or 525341.3.peg.256

19. palmitoyl-cardiolipin synthase
   2 Phosphatidylglycerol (dihexadecanoyl, n-C16:0) <-> cardiolipin (tetrahexadecanoyl, n-C16:0) + Glycerol  (cytosol)
   Genes: 525341.3.peg.186 or 525341.3.peg.256

20. stearoyl-cardiolipin synthase
   2 Phosphatidylglycerol (dioctadecanoyl, n-C18:0) <-> cardiolipin (tetraoctadecanoyl, n-C18:0) + Glycerol  (cytosol)
   Genes: 525341.3.peg.186 or 525341.3.peg.256

21. anteisopentadecanoyl-cardiolipin synthase
   2 Phosphatidylglycerol (12-methyl-tetradecanoyl, anteiso-C15) <-> cardiolipin (12-methyl-tetradecanoyl, anteiso-C15) + Glycerol  (cytosol)
   Genes: 525341.3.peg.186 or 525341.3.peg.256

22. anteisoheptadecanoyl-cardiolipin synthase
   2 Phosphatidylglycerol (14-methyl-hexadecanoyl, anteiso-C17) <-> cardiolipin (14-methyl-hexadecanoyl, anteiso-C17) + Glycerol  (cytosol)
   Genes: 525341.3.peg.186 or 525341.3.peg.256

23. isotetradecanoyl-cardiolipin synthase
   2 Phosphatidylglycerol (12-methyltridecanoyl, iso-C14) <-> cardiolipin (12-methyl-tridecanoyl, iso-C14) + Glycerol  (cytosol)
   Genes: 525341.3.peg.186 or 525341.3.peg.256

24. isopentadecanoyl-cardiolipin synthase
   2 Phosphatidylglycerol (13-methyltetradecanoyl, iso-C15) <-> cardiolipin (13-methyl-tetradecanoyl, iso-C15) + Glycerol  (cytosol)
   Genes: 525341.3.peg.186 or 525341.3.peg.256

25. isohexadecanoyl-cardiolipin synthase
   2 Phosphatidylglycerol (14-methylpentadecanoyl, iso-C16) <-> cardiolipin (14-methyl-pentadecanoyl, iso-C16) + Glycerol  (cytosol)
   Genes: 525341.3.peg.186 or 525341.3.peg.256

26. isoheptadecanoyl-cardiolipin synthase
   2 Phosphatidylglycerol (15-methyl-hexadecanoyl, iso-C17) <-> cardiolipin (15-methyl-hexadecanoyl, iso-C17) + Glycerol  (cytosol)
   Genes: 525341.3.peg.186 or 525341.3.peg.256

27. Glycerol dehydrogenase, EC 1.1.1.6
   Glycerol + NAD+ -> glycerone + H+ + NADH  (cytosol)
   Genes: 525341.3.peg.1

28. Glycerol Kinase, EC 2.7.1.30
   ATP + Glycerol -> ADP + Glycerol 3-phosphate + H+  (cytosol)
   Genes: 525341.3.peg.1236

29. glycerol-3-phosphate acyltransferase (C12:0), EC 2.3.1.15
   Dodecanoyl-ACP (n-C12:0ACP) + Glycerol 3-phosphate -> 1-acyl-sn-glycerol 3-phosphate(2-) + acyl carrier protein  (cytosol)
   Genes: 525341.3.peg.1659 and 525341.3.peg.823

30. 1-tetradecanoyl-sn-glycerol 3-phosphate O-acyltransferase (n-C12:0), EC 2.3.1.51
   1-acyl-sn-glycerol 3-phosphate(2-) + Dodecanoyl-ACP (n-C12:0ACP) -> acyl carrier protein + 1,2-didodecanoyl-sn-glycerol 3-phosphate  (cytosol)
   Genes: 525341.3.peg.979

31. CDP-diacylglycerol synthetase (n-C12:0), EC 2.7.7.41
   CTP + H+ + 1,2-didodecanoyl-sn-glycerol 3-phosphate -> CDP-1,2-didodecanoylglycerol + Diphosphate  (cytosol)
   Genes: 525341.3.peg.970

32. Phosphatidylglycerol synthase (n-C12:0), EC 2.7.8.5
   CDP-1,2-didodecanoylglycerol + Glycerol 3-phosphate -> CMP + H+ + Phosphatidylglycerophosphate (didodecanoyl, n-C12:0)  (cytosol)
   Genes: 525341.3.peg.1512

33. phosphatidylglycerol phosphate phosphatase (n-C14:0), EC 3.1.3.27
   H2O + Phosphatidylglycerophosphate (didodecanoyl, n-C12:0) -> Phosphatidylglycerol (didodecanoyl, n-C12:0) + phosphate  (cytosol)
   Genes: 525341.3.peg.1125

34. Lysophospholipase L1 (2-acylglycerophosphotidate, n-C12:0)
   1-acyl-sn-glycerol 3-phosphate(2-) + H2O -> laurate + Glycerol 3-phosphate + H+  (cytosol)
   Genes: 525341.3.peg.100

35. glycerol-3-phosphate acyltransferase (C14:0), EC 2.3.1.15
   Glycerol 3-phosphate + Myristoyl-ACP (n-C14:0ACP) -> 1-tetradecanoyl-sn-glycerol 3-phosphate + acyl carrier protein  (cytosol)
   Genes: 525341.3.peg.1659 and 525341.3.peg.823

36. 1-tetradecanoyl-sn-glycerol 3-phosphate O-acyltransferase (n-C14:0), EC 2.3.1.51
   1-tetradecanoyl-sn-glycerol 3-phosphate + Myristoyl-ACP (n-C14:0ACP) -> acyl carrier protein + 1,2-ditetradecanoyl-sn-glycerol 3-phosphate  (cytosol)
   Genes: 525341.3.peg.979

37. Lysophospholipase L1 (2-acylglycerophosphotidate, n-C14:0)
   1-tetradecanoyl-sn-glycerol 3-phosphate + H2O -> Glycerol 3-phosphate + H+ + tetradecanoate (n-C14:0)  (cytosol)
   Genes: 525341.3.peg.100

38. glycerol-3-phosphate acyltransferase (C14:1), EC 2.3.1.15
   Glycerol 3-phosphate + cis-tetradec-7-enoyl-[acyl-carrier protein] (n-C14:1) -> 1-tetradec-7-enoyl-sn-glycerol 3-phosphate + acyl carrier protein  (cytosol)
   Genes: 525341.3.peg.1659 and 525341.3.peg.823

39. 1-tetradec-7-enoyl-sn-glycerol 3-phosphate O-acyltransferase (n-C14:1), EC 2.3.1.51
   1-tetradec-7-enoyl-sn-glycerol 3-phosphate + cis-tetradec-7-enoyl-[acyl-carrier protein] (n-C14:1) -> acyl carrier protein + 1,2-ditetradec-7-enoyl-sn-glycerol 3-phosphate  (cytosol)
   Genes: 525341.3.peg.979

40. CDP-diacylglycerol synthetase (n-C14:1), EC 2.7.7.41
   CTP + H+ + 1,2-ditetradec-7-enoyl-sn-glycerol 3-phosphate -> CDP-1,2-ditetradec-7-enoylglycerol + Diphosphate  (cytosol)
   Genes: 525341.3.peg.970

41. Phosphatidylglycerol synthase (n-C14:1)
   CDP-1,2-ditetradec-7-enoylglycerol + Glycerol 3-phosphate -> CMP + H+ + Phosphatidylglycerophosphate (ditetradec-7-enoyl, n-C14:1)  (cytosol)
   Genes: 525341.3.peg.1512

42. phosphatidylglycerol phosphate phosphatase (n-C14:1)
   H2O + Phosphatidylglycerophosphate (ditetradec-7-enoyl, n-C14:1) -> Phosphatidylglycerol (ditetradec-7-enoyl, n-C14:1) + phosphate  (cytosol)
   Genes: 525341.3.peg.1125

43. Lysophospholipase L1 (2-acylglycerophosphotidate, n-C14:1)
   1-tetradec-7-enoyl-sn-glycerol 3-phosphate + H2O -> Glycerol 3-phosphate + H+ + tetradecenoate (n-C14:1)  (cytosol)
   Genes: 525341.3.peg.100

44. glycerol-3-phosphate acyltransferase (C16:0), EC 2.3.1.15
   Glycerol 3-phosphate + Palmitoyl-ACP (n-C16:0ACP) -> 1-hexadecanoyl-sn-glycerol 3-phosphate + acyl carrier protein  (cytosol)
   Genes: 525341.3.peg.1659 and 525341.3.peg.823

45. palmitoyl-1-acylglycerol-3-phosphate O-acyltransferase
   1-hexadecanoyl-sn-glycerol 3-phosphate + Palmitoyl-CoA (n-C16:0CoA) -> CoA + 1,2-dihexadecanoyl-sn-glycerol 3-phosphate  (cytosol)
   Genes: 525341.3.peg.979

46. CDP-diacylglycerol synthetase (n-C16:0), EC 2.7.7.41
   CTP + H+ + 1,2-dihexadecanoyl-sn-glycerol 3-phosphate -> CDP-1,2-dihexadecanoylglycerol + Diphosphate  (cytosol)
   Genes: 525341.3.peg.970

47. Phosphatidylglycerol synthase (n-C16:0), EC 2.7.8.5
   CDP-1,2-dihexadecanoylglycerol + Glycerol 3-phosphate -> CMP + H+ + Phosphatidylglycerophosphate (dihexadecanoyl, n-C16:0)  (cytosol)
   Genes: 525341.3.peg.1512

48. phosphatidylglycerol phosphate phosphatase (n-C16:0), EC 3.1.3.27
   H2O + Phosphatidylglycerophosphate (dihexadecanoyl, n-C16:0) -> Phosphatidylglycerol (dihexadecanoyl, n-C16:0) + phosphate  (cytosol)
   Genes: 525341.3.peg.1125

49. 1-hexadecanoyl-sn-glycerol 3-phosphate O-acyltransferase (n-C16:0), EC 2.3.1.51
   1-hexadecanoyl-sn-glycerol 3-phosphate + Palmitoyl-ACP (n-C16:0ACP) -> acyl carrier protein + 1,2-dihexadecanoyl-sn-glycerol 3-phosphate  (cytosol)
   Genes: 525341.3.peg.979

50. Lysophospholipase L1 (2-acylglycerophosphotidate, n-C16:0)
   1-hexadecanoyl-sn-glycerol 3-phosphate + H2O -> Glycerol 3-phosphate + H+ + Hexadecanoate (n-C16:0)  (cytosol)
   Genes: 525341.3.peg.100

51. glycerol-3-phosphate acyltransferase (C16:1), EC 2.3.1.15
   Glycerol 3-phosphate + cis-hexadec-9-enoyl-[acyl-carrier protein] (n-C16:1) -> 1-hexadec-9-enoyl-sn-glycerol 3-phosphate + acyl carrier protein  (cytosol)
   Genes: 525341.3.peg.1659 and 525341.3.peg.823

52. 1-hexadec-7-enoyl-sn-glycerol 3-phosphate O-acyltransferase (n-C16:1), EC 2.3.1.51
   1-hexadec-9-enoyl-sn-glycerol 3-phosphate + cis-hexadec-9-enoyl-[acyl-carrier protein] (n-C16:1) -> acyl carrier protein + 1,2-dihexadec-9-enoyl-sn-glycerol 3-phosphate  (cytosol)
   Genes: 525341.3.peg.979

53. CDP-diacylglycerol synthetase (n-C16:1), EC 2.7.7.41
   CTP + H+ + 1,2-dihexadec-9-enoyl-sn-glycerol 3-phosphate -> CDP-1,2-dihexadec-9-enoylglycerol + Diphosphate  (cytosol)
   Genes: 525341.3.peg.970

54. Phosphatidylglycerol synthase (n-C16:1), EC 2.7.8.5
   CDP-1,2-dihexadec-9-enoylglycerol + Glycerol 3-phosphate -> CMP + H+ + Phosphatidylglycerophosphate (dihexadec-9-enoyl, n-C16:1)  (cytosol)
   Genes: 525341.3.peg.1512

55. phosphatidylglycerol phosphate phosphatase (n-C16:1), EC 3.1.3.27
   H2O + Phosphatidylglycerophosphate (dihexadec-9-enoyl, n-C16:1) -> Phosphatidylglycerol (dihexadec-9-enoyl, n-C16:1) + phosphate  (cytosol)
   Genes: 525341.3.peg.1125

56. Lysophospholipase L1 (2-acylglycerophosphotidate, n-C16:1)
   1-hexadec-9-enoyl-sn-glycerol 3-phosphate + H2O -> Glycerol 3-phosphate + H+ + Hexadecenoate (n-C16:1)  (cytosol)
   Genes: 525341.3.peg.100

57. glycerol-3-phosphate acyltransferase (C18:0), EC 2.3.1.15
   Glycerol 3-phosphate + Octadecanoyl-ACP (n-C18:0ACP) -> 1-octadecanoyl-sn-glycerol 3-phosphate + acyl carrier protein  (cytosol)
   Genes: 525341.3.peg.1659 and 525341.3.peg.823

58. stearoyl-1-acylglycerol-3-phosphate O-acyltransferase
   1-octadecanoyl-sn-glycerol 3-phosphate + Stearoyl-CoA (n-C18:0CoA) -> CoA + 1,2-dioctadecanoyl-sn-glycerol 3-phosphate  (cytosol)
   Genes: 525341.3.peg.979

59. CDP-diacylglycerol synthetase (n-C18:0), EC 2.7.7.41
   CTP + H+ + 1,2-dioctadecanoyl-sn-glycerol 3-phosphate -> CDP-1,2-dioctadecanoylglycerol + Diphosphate  (cytosol)
   Genes: 525341.3.peg.970

60. Phosphatidylglycerol synthase (n-C18:0), EC 2.7.8.5
   CDP-1,2-dioctadecanoylglycerol + Glycerol 3-phosphate -> CMP + H+ + Phosphatidylglycerophosphate (dioctadecanoyl, n-C18:0)  (cytosol)
   Genes: 525341.3.peg.1512

61. phosphatidylglycerol phosphate phosphatase (n-C18:0), EC 3.1.3.27
   H2O + Phosphatidylglycerophosphate (dioctadecanoyl, n-C18:0) -> Phosphatidylglycerol (dioctadecanoyl, n-C18:0) + phosphate  (cytosol)
   Genes: 525341.3.peg.1125

62. 1-octadecanoyl-sn-glycerol 3-phosphate O-acyltransferase (n-C18:0), EC 2.3.1.51
   1-octadecanoyl-sn-glycerol 3-phosphate + Octadecanoyl-ACP (n-C18:0ACP) -> acyl carrier protein + 1,2-dioctadecanoyl-sn-glycerol 3-phosphate  (cytosol)
   Genes: 525341.3.peg.979

63. Lysophospholipase L1 (2-acylglycerophosphotidate, n-C18:0)
   1-octadecanoyl-sn-glycerol 3-phosphate + H2O -> Glycerol 3-phosphate + H+ + octadecanoate (n-C18:0)  (cytosol)
   Genes: 525341.3.peg.100

64. glycerol-3-phosphate acyltransferase (C18:1), EC 2.3.1.15
   Glycerol 3-phosphate + cis-octadec-11-enoyl-[acyl-carrier protein] (n-C18:1) -> 1-octadec-11-enoyl-sn-glycerol 3-phosphate + acyl carrier protein  (cytosol)
   Genes: 525341.3.peg.1659 and 525341.3.peg.823

65. 1-octadec-7-enoyl-sn-glycerol 3-phosphate O-acyltransferase (n-C18:1), EC 2.3.1.51
   1-octadec-11-enoyl-sn-glycerol 3-phosphate + cis-octadec-11-enoyl-[acyl-carrier protein] (n-C18:1) -> acyl carrier protein + 1,2-dioctadec-11-enoyl-sn-glycerol 3-phosphate  (cytosol)
   Genes: 525341.3.peg.979

66. CDP-diacylglycerol synthetase (n-C18:1), EC 2.7.7.41
   CTP + H+ + 1,2-dioctadec-11-enoyl-sn-glycerol 3-phosphate -> CDP-1,2-dioctadec-11-enoylglycerol + Diphosphate  (cytosol)
   Genes: 525341.3.peg.970

67. Phosphatidylglycerol synthase (n-C18:1), EC 2.7.8.5
   CDP-1,2-dioctadec-11-enoylglycerol + Glycerol 3-phosphate -> CMP + H+ + Phosphatidylglycerophosphate (dioctadec-11-enoyl, n-C18:1)  (cytosol)
   Genes: 525341.3.peg.1512

68. phosphatidylglycerol phosphate phosphatase (n-C18:1), EC 3.1.3.27
   H2O + Phosphatidylglycerophosphate (dioctadec-11-enoyl, n-C18:1) -> Phosphatidylglycerol (dioctadec-11-enoyl, n-C18:1) + phosphate  (cytosol)
   Genes: 525341.3.peg.1125

69. Lysophospholipase L1 (2-acylglycerophosphotidate, n-C18:1)
   1-octadec-11-enoyl-sn-glycerol 3-phosphate + H2O -> Glycerol 3-phosphate + H+ + octadecenoate (n-C18:1)  (cytosol)
   Genes: 525341.3.peg.100

70. anteisopentadecanoyl-glycerol-3-phosphate O-acyltransferase
   fa4coa,Anteiso-C15:0 CoA Anteisopentadecanoyl-CoA + Glycerol 3-phosphate + H+ -> 1-anteisopentadecanoyl-sn-glycerol 3-phosphate (12-methyl-tetradecanoyl, anteiso-C15) + CoA  (cytosol)
   Genes: 525341.3.peg.1659 and 525341.3.peg.823

71. anteisopentadecanoyl-1-acylglycerol-3-phosphate O-acyltransferase
   1-anteisopentadecanoyl-sn-glycerol 3-phosphate (12-methyl-tetradecanoyl, anteiso-C15) + fa4coa,Anteiso-C15:0 CoA Anteisopentadecanoyl-CoA -> CoA + H+ + 1,2-dianteisopentadecanoyl-sn-glycerol 3-phosphate (12-methyl-tetradecanoyl, anteiso-C15)  (cytosol)
   Genes: 525341.3.peg.979

72. anteisopentadecanoyl-phosphatidate cytidylyltransferase
   CTP + H+ + 1,2-dianteisopentadecanoyl-sn-glycerol 3-phosphate (12-methyl-tetradecanoyl, anteiso-C15) -> CDP-1,2-dianteisopentadecanoylglycerol (12-methyl-tetradecanoyl, anteiso-C15) + Diphosphate  (cytosol)
   Genes: 525341.3.peg.970

73. anteisopentadecanoyl-CDPdiacylglycerolsn-glycerol-3-phosphate 3-phosphatidyltransferase
   CDP-1,2-dianteisopentadecanoylglycerol (12-methyl-tetradecanoyl, anteiso-C15) + Glycerol 3-phosphate -> CMP + H+ + Phosphatidylglycerophosphate (12-methyl-tetradecanoyl, anteiso-C15)  (cytosol)
   Genes: 525341.3.peg.1512

74. anteisopentadecanoyl-Phosphatidylglycerophosphate phosphohydrolase
   H2O + Phosphatidylglycerophosphate (12-methyl-tetradecanoyl, anteiso-C15) -> Phosphatidylglycerol (12-methyl-tetradecanoyl, anteiso-C15) + phosphate  (cytosol)
   Genes: 525341.3.peg.1125

75. anteisoheptadecanoyl-glycerol-3-phosphate O-acyltransferase
   fa12coa,Anteiso-C17:0 CoA Anteisoheptadecanoyl-CoA + Glycerol 3-phosphate -> 1-anteisoheptadecanoyl-sn-glycerol 3-phosphate (14-methyl-hexadecanoyl, anteiso-C17) + CoA  (cytosol)
   Genes: 525341.3.peg.1659 and 525341.3.peg.823

76. anteisoheptadecanoyl-1-acylglycerol-3-phosphate O-acyltransferase
   1-anteisoheptadecanoyl-sn-glycerol 3-phosphate (14-methyl-hexadecanoyl, anteiso-C17) + fa12coa,Anteiso-C17:0 CoA Anteisoheptadecanoyl-CoA -> CoA + 1,2-dianteisoheptadecanoyl-sn-glycerol 3-phosphate (14-methyl-hexadecanoyl, anteiso-C17)  (cytosol)
   Genes: 525341.3.peg.979

77. anteisoheptadecanoyl-phosphatidate cytidylyltransferase
   CTP + H+ + 1,2-dianteisoheptadecanoyl-sn-glycerol 3-phosphate (14-methyl-hexadecanoyl, anteiso-C17) -> CDP-1,2-dianteisoheptadecanoylglycerol (14-methyl-hexadecanoyl, anteiso-C17) + Diphosphate  (cytosol)
   Genes: 525341.3.peg.970

78. anteisoheptadecanoyl-CDPdiacylglycerolsn-glycerol-3-phosphate 3-phosphatidyltransferase
   CDP-1,2-dianteisoheptadecanoylglycerol (14-methyl-hexadecanoyl, anteiso-C17) + Glycerol 3-phosphate -> CMP + H+ + Phosphatidylglycerophosphate (14-methyl-hexadecanoyl, anteiso-C17)  (cytosol)
   Genes: 525341.3.peg.1512

79. anteisoheptadecanoyl-Phosphatidylglycerophosphate phosphohydrolase
   H2O + Phosphatidylglycerophosphate (14-methyl-hexadecanoyl, anteiso-C17) -> Phosphatidylglycerol (14-methyl-hexadecanoyl, anteiso-C17) + phosphate  (cytosol)
   Genes: 525341.3.peg.1125

80. isotetradecanoyl-glycerol-3-phosphate O-acyltransferase
   Glycerol 3-phosphate + H+ + fa1coa,Iso-C14:0 CoA Isotetradecanoyl-CoA -> 1-isotetradecanoyl-sn-glycerol 3-phosphate (12-methyl-tridecanoyl, iso-C14) + CoA  (cytosol)
   Genes: 525341.3.peg.1659 and 525341.3.peg.823

81. isotetradecanoyl-1-acylglycerol-3-phosphate O-acyltransferase
   1-isotetradecanoyl-sn-glycerol 3-phosphate (12-methyl-tridecanoyl, iso-C14) + fa1coa,Iso-C14:0 CoA Isotetradecanoyl-CoA -> CoA + H+ + 1,2-diisotetradecanoyl-sn-glycerol 3-phosphate (12-methyl-tridecanoyl, iso-C14)  (cytosol)
   Genes: 525341.3.peg.979

82. isotetradecanoyl-phosphatidate cytidylyltransferase
   CTP + H+ + 1,2-diisotetradecanoyl-sn-glycerol 3-phosphate (12-methyl-tridecanoyl, iso-C14) -> CDP-1,2-diisotetradecanoylglycerol (12-methyl-tridecanoyl, iso-C14) + Diphosphate  (cytosol)
   Genes: 525341.3.peg.970

83. isotetradecanoyl-CDPdiacylglycerolsn-glycerol-3-phosphate 3-phosphatidyltransferase
   CDP-1,2-diisotetradecanoylglycerol (12-methyl-tridecanoyl, iso-C14) + Glycerol 3-phosphate -> CMP + H+ + Phosphatidylglycerophosphate (12-methyltridecanoyl, iso-C14)  (cytosol)
   Genes: 525341.3.peg.1512

84. isotetradecanoyl-Phosphatidylglycerophosphate phosphohydrolase
   H2O + Phosphatidylglycerophosphate (12-methyltridecanoyl, iso-C14) -> Phosphatidylglycerol (12-methyltridecanoyl, iso-C14) + phosphate  (cytosol)
   Genes: 525341.3.peg.1125

85. isopentadecanoyl-glycerol-3-phosphate O-acyltransferase
   Glycerol 3-phosphate + H+ + fa3coa,Iso-C15:0 CoA Isopentadecanoyl-CoA -> 1-isopentadecanoyl-sn-glycerol 3-phosphate (13-methyl-tetradecanoyl, iso-C15) + CoA  (cytosol)
   Genes: 525341.3.peg.1659 and 525341.3.peg.823

86. isopentadecanoyl-1-acylglycerol-3-phosphate O-acyltransferase
   1-isopentadecanoyl-sn-glycerol 3-phosphate (13-methyl-tetradecanoyl, iso-C15) + fa3coa,Iso-C15:0 CoA Isopentadecanoyl-CoA -> CoA + H+ + 1,2-diisopentadecanoyl-sn-glycerol 3-phosphate (13-methyl-tetradecanoyl, iso-C15)  (cytosol)
   Genes: 525341.3.peg.979

87. isopentadecanoyl-phosphatidate cytidylyltransferase
   CTP + H+ + 1,2-diisopentadecanoyl-sn-glycerol 3-phosphate (13-methyl-tetradecanoyl, iso-C15) -> CDP-1,2-diisopentadecanoylglycerol (13-methyl-tetradecanoyl, iso-C15) + Diphosphate  (cytosol)
   Genes: 525341.3.peg.970

88. isopentadecanoyl-CDPdiacylglycerolsn-glycerol-3-phosphate 3-phosphatidyltransferase
   CDP-1,2-diisopentadecanoylglycerol (13-methyl-tetradecanoyl, iso-C15) + Glycerol 3-phosphate -> CMP + H+ + Phosphatidylglycerophosphate (13-methyltetradecanoyl, iso-C15)  (cytosol)
   Genes: 525341.3.peg.1512

89. isopentadecanoyl-Phosphatidylglycerophosphate phosphohydrolase
   H2O + Phosphatidylglycerophosphate (13-methyltetradecanoyl, iso-C15) -> Phosphatidylglycerol (13-methyltetradecanoyl, iso-C15) + phosphate  (cytosol)
   Genes: 525341.3.peg.1125

90. isohexadecanoyl-glycerol-3-phosphate O-acyltransferase
   Glycerol 3-phosphate + H+ + fa6coa,Iso-C16:0 CoA Isohexadecanoyl-CoA -> 1-isohexadecanoyl-sn-glycerol 3-phosphate (14-methyl-pentadecanoyl, iso-C16) + CoA  (cytosol)
   Genes: 525341.3.peg.1659 and 525341.3.peg.823

91. isohexadecanoyl-1-acylglycerol-3-phosphate O-acyltransferase
   1-isohexadecanoyl-sn-glycerol 3-phosphate (14-methyl-pentadecanoyl, iso-C16) + fa6coa,Iso-C16:0 CoA Isohexadecanoyl-CoA -> CoA + H+ + 1,2-diisohexadecanoyl-sn-glycerol 3-phosphate (14-methyl-pentadecanoyl, iso-C16)  (cytosol)
   Genes: 525341.3.peg.979

92. isohexadecanoyl-phosphatidate cytidylyltransferase
   CTP + H+ + 1,2-diisohexadecanoyl-sn-glycerol 3-phosphate (14-methyl-pentadecanoyl, iso-C16) -> CDP-1,2-diisohexadecanoylglycerol (14-methyl-pentadecanoyl, iso-C16) + Diphosphate  (cytosol)
   Genes: 525341.3.peg.970

93. isohexadecanoyl-CDPdiacylglycerolsn-glycerol-3-phosphate 3-phosphatidyltransferase
   CDP-1,2-diisohexadecanoylglycerol (14-methyl-pentadecanoyl, iso-C16) + Glycerol 3-phosphate -> CMP + H+ + Phosphatidylglycerophosphate (14-methylpentadecanoyl, iso-C16)  (cytosol)
   Genes: 525341.3.peg.1512

94. isohexadecanoyl-Phosphatidylglycerophosphate phosphohydrolase
   H2O + Phosphatidylglycerophosphate (14-methylpentadecanoyl, iso-C16) -> Phosphatidylglycerol (14-methylpentadecanoyl, iso-C16) + phosphate  (cytosol)
   Genes: 525341.3.peg.1125

95. isoheptadecanoyl-glycerol-3-phosphate O-acyltransferase
   Glycerol 3-phosphate + fa11coa, Iso-C17:0 CoA Isoheptadecanoyl-CoA -> 1-isoheptadecanoyl-sn-glycerol 3-phosphate (15-methyl-hexadecanoyl, iso-C17) + CoA  (cytosol)
   Genes: 525341.3.peg.1659 and 525341.3.peg.823

96. isoheptadecanoyl-1-acylglycerol-3-phosphate O-acyltransferase
   1-isoheptadecanoyl-sn-glycerol 3-phosphate (15-methyl-hexadecanoyl, iso-C17) + fa11coa, Iso-C17:0 CoA Isoheptadecanoyl-CoA -> CoA + 1,2-diisoheptadecanoyl-sn-glycerol 3-phosphate (15-methyl-hexadecanoyl, iso-C17)  (cytosol)
   Genes: 525341.3.peg.979

97. isoheptadecanoyl-phosphatidate cytidylyltransferase
   CTP + H+ + 1,2-diisoheptadecanoyl-sn-glycerol 3-phosphate (15-methyl-hexadecanoyl, iso-C17) -> CDP-1,2-diisoheptadecanoylglycerol (15-methyl-hexadecanoyl, iso-C17) + Diphosphate  (cytosol)
   Genes: 525341.3.peg.970

98. isoheptadecanoyl-CDPdiacylglycerolsn-glycerol-3-phosphate 3-phosphatidyltransferase
   CDP-1,2-diisoheptadecanoylglycerol (15-methyl-hexadecanoyl, iso-C17) + Glycerol 3-phosphate -> CMP + H+ + Phosphatidylglycerophosphate (15-methyl-hexadecanoyl, iso-C17)  (cytosol)
   Genes: 525341.3.peg.1512

99. isoheptadecanoyl-Phosphatidylglycerophosphate phosphohydrolase
   H2O + Phosphatidylglycerophosphate (15-methyl-hexadecanoyl, iso-C17) -> Phosphatidylglycerol (15-methyl-hexadecanoyl, iso-C17) + phosphate  (cytosol)
   Genes: 525341.3.peg.1125

100. Glycerol-3-Phosphate Dehydrogenase (NAD), EC 1.1.1.8, 1.1.1.94
   Glycerol 3-phosphate + NAD+ <-> Dihydroxyacetone phosphate + H+ + NADH  (cytosol)
   Genes: 525341.3.peg.526

101. Alkaline Phosphatase, EC 3.1.3, 3.1.3.1, 3.1.3.2
   Dihydroxyacetone phosphate + H2O -> glycerone + phosphate  (cytosol)
   Genes: 525341.3.peg.7

102. glycerol-3-phosphate dehydrogenase (NADP), EC 1.1.1.94
   Glycerol 3-phosphate + NADP+ <-> Dihydroxyacetone phosphate + H+ + NADPH  (cytosol)
   Genes: 525341.3.peg.526

103. apolipoprotein N acyl transferase
   Acetyl-CoA + H2O + 2,3,4,5-Tetrahydrodipicolinate <-> N Acetyl L 2 amino 6 oxopimelate + CoA  (cytosol)
   Genes: 525341.3.peg.1399

104. diacylglycerol kinase (n-C12:0)
   1,2-Diacyl-sn-glycerol (didodecanoyl, n-C12:0) + ATP -> ADP + H+ + 1,2-didodecanoyl-sn-glycerol 3-phosphate  (cytosol)
   Genes: 525341.3.peg.926

105. diacylglycerol kinase (n-C14:0)
   1,2-Diacyl-sn-glycerol (ditetradecanoyl, n-C14:0) + ATP -> ADP + H+ + 1,2-ditetradecanoyl-sn-glycerol 3-phosphate  (cytosol)
   Genes: 525341.3.peg.926

106. diacylglycerol kinase (n-C14:1)
   1,2-Diacyl-sn-glycerol (ditetradec-7-enoyl, n-C14:1) + ATP -> ADP + H+ + 1,2-ditetradec-7-enoyl-sn-glycerol 3-phosphate  (cytosol)
   Genes: 525341.3.peg.926

107. diacylglycerol kinase (n-C16:0), EC 2.7.1.107
   1,2-Diacyl-sn-glycerol (dihexadecanoyl, n-C16:0) + ATP -> ADP + H+ + 1,2-dihexadecanoyl-sn-glycerol 3-phosphate  (cytosol)
   Genes: 525341.3.peg.926

108. diacylglycerol kinase (n-C16:1)
   1,2-Diacyl-sn-glycerol (dihexadec-9-enoyl, n-C16:1) + ATP -> ADP + H+ + 1,2-dihexadec-9-enoyl-sn-glycerol 3-phosphate  (cytosol)
   Genes: 525341.3.peg.926

109. diacylglycerol kinase (n-C18:0)
   1,2-Diacyl-sn-glycerol (dioctadecanoyl, n-C18:0) + ATP -> ADP + H+ + 1,2-dioctadecanoyl-sn-glycerol 3-phosphate  (cytosol)
   Genes: 525341.3.peg.926

110. diacylglycerol kinase (n-C18:1)
   1,2-Diacyl-sn-glycerol (dioctadec-11-enoyl, n-C18:1) + ATP -> ADP + H+ + 1,2-dioctadec-11-enoyl-sn-glycerol 3-phosphate  (cytosol)
   Genes: 525341.3.peg.926

111. Glycerophosphodiester Phosphodiesterase (Glycerophosphocholine), EC 3.1.4.2, 3.1.4.46
   sn-Glycero-3-phosphocholine + H2O -> Choline + Glycerol 3-phosphate + H+  (cytosol)
   Genes: 525341.3.peg.271

112. anteisoheptadecanoyl-Diacylglycerol kinase
   1,2-Dianteisoheptadecanoyl-sn-glycerol + ATP -> ADP + H+ + 1,2-dianteisoheptadecanoyl-sn-glycerol 3-phosphate (14-methyl-hexadecanoyl, anteiso-C17)  (cytosol)
   Genes: 525341.3.peg.926

113. anteisopentadecanoyl-Diacylglycerol kinase
   1,2-Dianteisopentadecanoyl-sn-glycerol + ATP -> ADP + H+ + 1,2-dianteisopentadecanoyl-sn-glycerol 3-phosphate (12-methyl-tetradecanoyl, anteiso-C15)  (cytosol)
   Genes: 525341.3.peg.926

114. isoheptadecanoyl-Diacylglycerol kinase
   1,2-Diisoheptadecanoyl-sn-glycerol + ATP -> ADP + H+ + 1,2-diisoheptadecanoyl-sn-glycerol 3-phosphate (15-methyl-hexadecanoyl, iso-C17)  (cytosol)
   Genes: 525341.3.peg.926

115. isohexadecanoyl-Diacylglycerol kinase
   1,2-Diisohexadecanoyl-sn-glycerol + ATP -> ADP + H+ + 1,2-diisohexadecanoyl-sn-glycerol 3-phosphate (14-methyl-pentadecanoyl, iso-C16)  (cytosol)
   Genes: 525341.3.peg.926

116. isopentadecanoyl-Diacylglycerol kinase
   1,2-Diisopentadecanoyl-sn-glycerol + ATP -> ADP + H+ + 1,2-diisopentadecanoyl-sn-glycerol 3-phosphate (13-methyl-tetradecanoyl, iso-C15)  (cytosol)
   Genes: 525341.3.peg.926

117. isotetradecanoyl-Diacylglycerol kinase
   1,2-Diisotetradecanoyl-sn-glycerol + ATP -> ADP + H+ + 1,2-diisotetradecanoyl-sn-glycerol 3-phosphate (12-methyl-tridecanoyl, iso-C14)  (cytosol)
   Genes: 525341.3.peg.926

118. Lysophospholipase L1 (2-acylglycerophosphoethanolamine, n-C12:0)
   1-Acyl-sn-glycero-3-phosphoethanolamine (n-C12:0) + H2O -> laurate + sn-Glycero-3-phosphoethanolamine + H+  (cytosol)
   Genes: 525341.3.peg.100

119. Glycerophosphodiester phosphodiesterase (Glycerophosphoethanolamine), EC 3.1.4.2, 3.1.4.46
   sn-Glycero-3-phosphoethanolamine + H2O -> Ethanolamine + Glycerol 3-phosphate + H+  (cytosol)
   Genes: 525341.3.peg.271

120. Lysophospholipase L1 (2-acylglycerophosphoethanolamine, n-C14:0)
   1-Acyl-sn-glycero-3-phosphoethanolamine (n-C14:0) + H2O -> sn-Glycero-3-phosphoethanolamine + H+ + tetradecanoate (n-C14:0)  (cytosol)
   Genes: 525341.3.peg.100

121. Lysophospholipase L1 (2-acylglycerophosphoethanolamine, n-C14:1)
   1-Acyl-sn-glycero-3-phosphoethanolamine (n-C14:1) + H2O -> sn-Glycero-3-phosphoethanolamine + H+ + tetradecenoate (n-C14:1)  (cytosol)
   Genes: 525341.3.peg.100

122. Lysophospholipase L1 (2-acylglycerophosphoethanolamine, n-C16:0)
   1-Acyl-sn-glycero-3-phosphoethanolamine (n-C16:0) + H2O -> sn-Glycero-3-phosphoethanolamine + H+ + Hexadecanoate (n-C16:0)  (cytosol)
   Genes: 525341.3.peg.100

123. Lysophospholipase L1 (2-acylglycerophosphoethanolamine, n-C16:1)
   1-Acyl-sn-glycero-3-phosphoethanolamine (n-C16:1) + H2O -> sn-Glycero-3-phosphoethanolamine + H+ + Hexadecenoate (n-C16:1)  (cytosol)
   Genes: 525341.3.peg.100

124. Lysophospholipase L1 (2-acylglycerophosphoethanolamine, n-C18:0)
   1-Acyl-sn-glycero-3-phosphoethanolamine (n-C18:0) + H2O -> sn-Glycero-3-phosphoethanolamine + H+ + octadecanoate (n-C18:0)  (cytosol)
   Genes: 525341.3.peg.100

125. Lysophospholipase L1 (2-acylglycerophosphoethanolamine, n-C18:1)
   1-Acyl-sn-glycero-3-phosphoethanolamine (n-C18:1) + H2O -> sn-Glycero-3-phosphoethanolamine + H+ + octadecenoate (n-C18:1)  (cytosol)
   Genes: 525341.3.peg.100

126. Lysophospholipase L1 (2-acylglycerophosphoglycerol, n-C12:0)
   1-Acyl-sn-glycero-3-phosphoglycerol (n-C12:0) + H2O -> laurate + Glycerophosphoglycerol + H+  (cytosol)
   Genes: 525341.3.peg.100

127. Glycerophosphodiester phosphodiesterase (Glycerophosphoglycerol), EC 3.1.4.46
   Glycerophosphoglycerol + H2O -> Glycerol 3-phosphate + Glycerol + H+  (cytosol)
   Genes: 525341.3.peg.271

128. Lysophospholipase L1 (2-acylglycerophosphoglycerol, n-C14:0)
   1-Acyl-sn-glycero-3-phosphoglycerol (n-C14:0) + H2O -> Glycerophosphoglycerol + H+ + tetradecanoate (n-C14:0)  (cytosol)
   Genes: 525341.3.peg.100

129. Lysophospholipase L1 (2-acylglycerophosphoglycerol, n-C14:1)
   1-Acyl-sn-glycero-3-phosphoglycerol (n-C14:1) + H2O -> Glycerophosphoglycerol + H+ + tetradecenoate (n-C14:1)  (cytosol)
   Genes: 525341.3.peg.100

130. Lysophospholipase L1 (2-acylglycerophosphoglycerol, n-C16:0)
   1-Acyl-sn-glycero-3-phosphoglycerol (n-C16:0) + H2O -> Glycerophosphoglycerol + H+ + Hexadecanoate (n-C16:0)  (cytosol)
   Genes: 525341.3.peg.100

131. Lysophospholipase L1 (2-acylglycerophosphoglycerol, n-C16:1)
   1-Acyl-sn-glycero-3-phosphoglycerol (n-C16:1) + H2O -> Glycerophosphoglycerol + H+ + Hexadecenoate (n-C16:1)  (cytosol)
   Genes: 525341.3.peg.100

132. Lysophospholipase L1 (2-acylglycerophosphoglycerol, n-C18:0)
   1-Acyl-sn-glycero-3-phosphoglycerol (n-C18:0) + H2O -> Glycerophosphoglycerol + H+ + octadecanoate (n-C18:0)  (cytosol)
   Genes: 525341.3.peg.100

133. Lysophospholipase L1 (2-acylglycerophosphoglycerol, n-C18:1)
   1-Acyl-sn-glycero-3-phosphoglycerol (n-C18:1) + H2O -> Glycerophosphoglycerol + H+ + octadecenoate (n-C18:1)  (cytosol)
   Genes: 525341.3.peg.100

134. Lysophospholipase L2 (2-acylglycerophosphotidate, n-C12:0), EC 3.1.1.5
   2-dodecanoyl-sn-glycerol 3-phosphate + H2O -> laurate + Glycerol 3-phosphate + 2 H+  (cytosol)
   Genes: 525341.3.peg.100

135. Lysophospholipase L2 (2-acylglycerophosphotidate, n-C14:0), EC 3.1.1.5
   2-tetradecanoyl-sn-glycerol 3-phosphate + H2O -> Glycerol 3-phosphate + 2 H+ + tetradecanoate (n-C14:0)  (cytosol)
   Genes: 525341.3.peg.100

136. Lysophospholipase L2 (2-acylglycerophosphotidate, n-C14:1), EC 3.1.1.5
   2-tetradec-7-enoyl-sn-glycerol 3-phosphate + H2O -> Glycerol 3-phosphate + 2 H+ + tetradecenoate (n-C14:1)  (cytosol)
   Genes: 525341.3.peg.100

137. Lysophospholipase L2 (2-acylglycerophosphotidate, n-C16:0), EC 3.1.1.5
   2-hexadecanoyl-sn-glycerol 3-phosphate + H2O -> Glycerol 3-phosphate + 2 H+ + Hexadecanoate (n-C16:0)  (cytosol)
   Genes: 525341.3.peg.100

138. Lysophospholipase L2 (2-acylglycerophosphotidate, n-C16:1)
   2-hexadec-9-enoyl-sn-glycerol 3-phosphate + H2O -> Glycerol 3-phosphate + 2 H+ + Hexadecenoate (n-C16:1)  (cytosol)
   Genes: 525341.3.peg.100

139. Lysophospholipase L2 (2-acylglycerophosphotidate, n-C18:0), EC 3.1.1.5
   2-octadecanoyl-sn-glycerol 3-phosphate + H2O -> Glycerol 3-phosphate + 2 H+ + octadecanoate (n-C18:0)  (cytosol)
   Genes: 525341.3.peg.100

140. Lysophospholipase L2 (2-acylglycerophosphotidate, n-C18:1)
   2-octadec-11-enoyl-sn-glycerol 3-phosphate + H2O -> Glycerol 3-phosphate + 2 H+ + octadecenoate (n-C18:1)  (cytosol)
   Genes: 525341.3.peg.100

141. Lysophospholipase L2 (2-acylglycerophosphoethanolamine, n-C12:0)
   2-Acyl-sn-glycero-3-phosphoethanolamine (n-C12:0) + H2O -> laurate + sn-Glycero-3-phosphoethanolamine + H+  (cytosol)
   Genes: 525341.3.peg.100

142. Lysophospholipase L2 (2-acylglycerophosphoethanolamine, n-C14:0)
   2-Acyl-sn-glycero-3-phosphoethanolamine (n-C14:0) + H2O -> sn-Glycero-3-phosphoethanolamine + H+ + tetradecanoate (n-C14:0)  (cytosol)
   Genes: 525341.3.peg.100

143. Lysophospholipase L2 (2-acylglycerophosphoethanolamine, n-C14:1)
   2-Acyl-sn-glycero-3-phosphoethanolamine (n-C14:1) + H2O -> sn-Glycero-3-phosphoethanolamine + H+ + tetradecenoate (n-C14:1)  (cytosol)
   Genes: 525341.3.peg.100

144. Lysophospholipase L2 (2-acylglycerophosphoethanolamine, n-C16:0), EC 3.1.1.5
   2-Acyl-sn-glycero-3-phosphoethanolamine (n-C16:0) + H2O -> sn-Glycero-3-phosphoethanolamine + H+ + Hexadecanoate (n-C16:0)  (cytosol)
   Genes: 525341.3.peg.100

145. Lysophospholipase L2 (2-acylglycerophosphoethanolamine, n-C16:1)
   2-Acyl-sn-glycero-3-phosphoethanolamine (n-C16:1) + H2O -> sn-Glycero-3-phosphoethanolamine + H+ + Hexadecenoate (n-C16:1)  (cytosol)
   Genes: 525341.3.peg.100

146. Lysophospholipase L2 (2-acylglycerophosphoethanolamine, n-C18:0), EC 3.1.1.5
   2-Acyl-sn-glycero-3-phosphoethanolamine (n-C18:0) + H2O -> sn-Glycero-3-phosphoethanolamine + H+ + octadecanoate (n-C18:0)  (cytosol)
   Genes: 525341.3.peg.100

147. Lysophospholipase L2 (2-acylglycerophosphoethanolamine, n-C18:1)
   2-Acyl-sn-glycero-3-phosphoethanolamine (n-C18:1) + H2O -> sn-Glycero-3-phosphoethanolamine + H+ + octadecenoate (n-C18:1)  (cytosol)
   Genes: 525341.3.peg.100

148. Lysophospholipase L2 (2-acylglycerophosphoglycerol, n-C12:0)
   2-Acyl-sn-glycero-3-phosphoglycerol (n-C12:0) + H2O -> laurate + Glycerophosphoglycerol + H+  (cytosol)
   Genes: 525341.3.peg.100

149. Lysophospholipase L2 (2-acylglycerophosphoglycerol, n-C14:0)
   2-Acyl-sn-glycero-3-phosphoglycerol (n-C14:0) + H2O -> Glycerophosphoglycerol + H+ + tetradecanoate (n-C14:0)  (cytosol)
   Genes: 525341.3.peg.100

150. Lysophospholipase L2 (2-acylglycerophosphoglycerol, n-C14:1)
   2-Acyl-sn-glycero-3-phosphoglycerol (n-C14:1) + H2O -> Glycerophosphoglycerol + H+ + tetradecenoate (n-C14:1)  (cytosol)
   Genes: 525341.3.peg.100

151. Lysophospholipase L2 (2-acylglycerophosphoglycerol, n-C16:0)
   2-Acyl-sn-glycero-3-phosphoglycerol (n-C16:0) + H2O -> Glycerophosphoglycerol + H+ + Hexadecanoate (n-C16:0)  (cytosol)
   Genes: 525341.3.peg.100

152. Lysophospholipase L2 (2-acylglycerophosphoglycerol, n-C16:1)
   2-Acyl-sn-glycero-3-phosphoglycerol (n-C16:1) + H2O -> Glycerophosphoglycerol + H+ + Hexadecenoate (n-C16:1)  (cytosol)
   Genes: 525341.3.peg.100

153. Lysophospholipase L2 (2-acylglycerophosphoglycerol, n-C18:0)
   2-Acyl-sn-glycero-3-phosphoglycerol (n-C18:0) + H2O -> Glycerophosphoglycerol + H+ + octadecanoate (n-C18:0)  (cytosol)
   Genes: 525341.3.peg.100

154. Lysophospholipase L2 (2-acylglycerophosphoglycerol, n-C18:1)
   2-Acyl-sn-glycero-3-phosphoglycerol (n-C18:1) + H2O -> Glycerophosphoglycerol + H+ + octadecenoate (n-C18:1)  (cytosol)
   Genes: 525341.3.peg.100

Genes: 525341.3.peg.248, 525341.3.peg.1445, 525341.3.peg.979, 525341.3.peg.7, 525341.3.peg.1399, 525341.3.peg.186, 525341.3.peg.256, 525341.3.peg.926, 525341.3.peg.970, 525341.3.peg.1659, 525341.3.peg.823, 525341.3.peg.526, 525341.3.peg.1, 525341.3.peg.1236, 525341.3.peg.271, 525341.3.peg.100, 525341.3.peg.1125, 525341.3.peg.1512